AGORA2 Lachnoanaerobaculum saburreum DNF00896: Pentose and glucuronate interconversions
Organism: Lachnoanaerobaculum saburreum DNF00896
7 reactions and 6 genes.
Reactions are grouped by the subsystem they have in other AGORA2 strains.

1. glucuronate isomerase (D-glucuronate) (GUI1), EC 5.3.1.12
   D-glucuronate ⇌ D-Fructuronate  (cytoplasm)
   Genes: HMPREF1866_RS01165

2. Mannonate oxidoreductase (MANAO), EC 1.1.1.57
   D-Mannonate + NAD+ ⇌ D-Fructuronate + H+ + NADH  (cytoplasm)
   Genes: HMPREF1866_RS06930

3. glucuronate isomerase (D-galacturonate) (GUI2), EC 5.3.1.12
   D-Galacturonate ⇌ D-Tagaturonate  (cytoplasm)
   Genes: HMPREF1866_RS01165

4. tagaturonate reductase (TAGURr), EC 1.1.1.58
   D-Altronate + NAD+ ⇌ H+ + NADH + D-Tagaturonate  (cytoplasm)
   Genes: HMPREF1866_RS09960

5. D-mannonate hydrolyase (MNNH), EC 4.2.1.8
   D-Mannonate → 2-Dehydro-3-deoxy-D-gluconate + H2O  (cytoplasm)
   Genes: HMPREF1866_RS06935

6. 2-dehydro-3-deoxygluconokinase (DDGLK), EC 2.7.1.178, 2.7.1.45
   2-Dehydro-3-deoxy-D-gluconate + ATP → 2-Dehydro-3-deoxy-D-gluconate 6-phosphate + ADP + H+  (cytoplasm)
   Genes: HMPREF1866_RS01190 or HMPREF1866_RS08805

7. xylose isomerase (XYLI1), EC 5.3.1.5
   aldehydo-D-xylose ⇌ D-xylulose  (cytoplasm)